AGORA2 Helicobacter pylori Hp H 41: Bile acid metabolism
Organism: Helicobacter pylori Hp H 41
3 reactions and 1 gene.
Reactions are grouped by the subsystem they have in other AGORA2 strains.

reaction | equation | compartment | EC | gene rule | PMID
7alpha,12alpha-dihydroxy-3-oxochol-4-enoate hydro-lyase | 7alpha,12alpha-Dihydroxy-3-oxochol-4-enoate ⇌ H2O + 12alpha-Hydroxy-3-oxochola-4,6-dienoate | cytoplasm | - | WP_000955605.1 | -
Glycodeoxycholate hydrolysis by bile salt hydrolase (EC 3.5.1.24), periplasmatic | Glycodeoxycholic Acid + H2O → deoxycholic acid + Glycine + H+ | periplasm | - | - | -
Taurodeoxycholate hydrolysis by bile salt hydrolase (EC 3.5.1.24), periplasmatic | H2O + Taurodeoxycholic acid → deoxycholic acid + Taurine | periplasm | - | - | -